One subsystem of KBase model GCF_000829035.1, a genome-scale metabolic model of Lacticaseibacillus paracasei subsp. paracasei: 19 reactions and 28 genes.
The model file names no subsystems; reactions are grouped by the subsystem or pathway that their identifiers have in BiGG, VMH, KEGG or MetaCyc, so a group may be only a fragment of its pathway.

1. ATP:oxaloacetate carboxy-lyase (transphosphorylating;phosphoenolpyruvate-forming), EC 4.1.1.49
   ATP + Oxaloacetate => ADP + CO2 + Phosphoenolpyruvate  (cytosol)
   Genes: LBPC_RS08970

2. ATP:pyruvate 2-O-phosphotransferase, EC 2.7.1.40
   ATP + Pyruvate <=> ADP + Phosphoenolpyruvate + H+  (cytosol)
   Genes: LBPC_RS06730

3. 2-phospho-D-glycerate hydro-lyase (phosphoenolpyruvate-forming), EC 4.2.1.11
   2-Phospho-D-glycerate <=> H2O + Phosphoenolpyruvate  (cytosol)
   Genes: LBPC_RS12105 and LBPC_RS04850

4. Salicin 6-phosphate glucohydrolase, EC 3.2.1.86
   H2O + Salicin-6P => beta-D-Glucose 6-phosphate + Saligenin  (cytosol)
   Genes: LBPC_RS02115 and LBPC_RS10965 and LBPC_RS08765 and LBPC_RS05475

5. beta-D-Glucose 6-phosphate ketol-isomerase, EC 5.3.1.9
   beta-D-Glucose 6-phosphate <=> D-fructose-6-phosphate  (cytosol)
   Genes: LBPC_RS05575

6. ATP:beta-D-glucose 6-phosphotransferase, EC 2.7.1.1, 2.7.1.2
   ATP + beta-D-Glucose <=> ADP + H+ + beta-D-Glucose 6-phosphate  (cytosol)
   Genes: LBPC_RS08180

7. alpha-D-Glucose 6-phosphate ketol-isomerase, EC 5.1.3.15, 5.3.1.9
   D-glucose-6-phosphate <=> beta-D-Glucose 6-phosphate  (cytosol)
   Genes: LBPC_RS05575

8. D-Glyceraldehyde-3-phosphate:NAD+ oxidoreductase(phosphorylating), EC 1.2.1.12, 1.2.1.59
   NAD + Phosphate + Glyceraldehyde3-phosphate <=> NADH + H+ + 1,3-Bisphospho-D-glycerate  (cytosol)
   Genes: LBPC_RS04835

9. ATP:3-phospho-D-glycerate 1-phosphotransferase, EC 2.7.2.3
   ATP + 3-Phosphoglycerate <=> ADP + 1,3-Bisphospho-D-glycerate  (cytosol)
   Genes: LBPC_RS04840

10. (S)-Lactate:NAD+ oxidoreductase, EC 1.1.1.27
   NAD + L-Lactate <=> NADH + Pyruvate + H+  (cytosol)
   Genes: LBPC_RS02820 and LBPC_RS06505 and LBPC_RS13220 and LBPC_RS12950

11. pyruvate:thiamin diphosphate acetaldehydetransferase (decarboxylating), EC 1.2.4.1, 2.2.1.6, 4.1.1.1
   Pyruvate + TPP + H+ => CO2 + 2-Hydroxyethyl-ThPP  (cytosol)
   Genes: LBPC_RS09335 or (LBPC_RS06485 and LBPC_RS06490)

12. 2-(alpha-Hydroxyethyl)thiamine diphosphate:lipoamide, EC 1.2.4.1
   Lipoamide + 2-Hydroxyethyl-ThPP <=> TPP + S-Acetyldihydrolipoamide  (cytosol)
   Genes: LBPC_RS06485 and LBPC_RS06490

13. acetyl-CoA:enzyme N6-(dihydrolipoyl)lysine S-acetyltransferase, EC 2.3.1.12
   Acetyl-CoA + Dihydrolipoamide <=> CoA + S-Acetyldihydrolipoamide  (cytosol)
   Genes: LBPC_RS06495

14. D-glyceraldehyde-3-phosphate aldose-ketose-isomerase, EC 5.3.1.1
   Glyceraldehyde3-phosphate <=> Glycerone-phosphate  (cytosol)
   Genes: LBPC_RS04845

15. glycogen synthase (ADPGlc), EC 2.4.1.21
   ADPglucose + glycogen(n-1) <=> ADP + Glycogen  (cytosol)
   Genes: LBPC_RS10240

16. Arbutin 6-phosphate glucohydrolase, EC 3.2.1.86
   H2O + Arbutin-6P => Quinol + beta-D-Glucose 6-phosphate  (cytosol)
   Genes: LBPC_RS10965 and LBPC_RS08765 and LBPC_RS05475 and LBPC_RS02115

17. 2-Phospho-D-glycerate 2,3-phosphomutase, EC 5.4.2.1, 5.4.2.11, 5.4.2.12
   2-Phospho-D-glycerate <=> 3-Phosphoglycerate  (cytosol)
   Genes: LBPC_RS11680 and LBPC_RS10700

18. Ethanol:NAD+ oxidoreductase, EC 1.1.1.1, 1.1.1.71
   NAD + Ethanol <=> NADH + H+ + Acetaldehyde  (cytosol)
   Genes: LBPC_RS11120 and LBPC_RS03600

19. D-glucose 1-epimerase, EC 5.1.3.3
   D-Glucose <=> beta-D-Glucose  (cytosol)
   Genes: LBPC_RS03015 and LBPC_RS08830

Genes: LBPC_RS08970, LBPC_RS06485, LBPC_RS06490, LBPC_RS06730, LBPC_RS02115, LBPC_RS10965, LBPC_RS08765, LBPC_RS05475, LBPC_RS04835, LBPC_RS05575, LBPC_RS02820, LBPC_RS06505, LBPC_RS13220, LBPC_RS12950, LBPC_RS04845, LBPC_RS10240, LBPC_RS06495, LBPC_RS08180, LBPC_RS04840, LBPC_RS11680, LBPC_RS10700, LBPC_RS11120, LBPC_RS03600, LBPC_RS09335, LBPC_RS12105, LBPC_RS04850, LBPC_RS03015, LBPC_RS08830

Subsystem: Glycolysis / Gluconeogenesis